coenzyme A biosynthesis I (prokaryotic) in an organism or community that the file does not name
Subsystem of L_lactis_NZ9000 (DriesClose/Validation-PaRMMoSaHN), a genome-scale metabolic model of an organism or community that the file does not name. It holds 5 reactions and 3 genes.

- CTP + L-Cysteine + 4-phosphopantothenate → PPi + 2 H+ + CMP + (R)-4'-Phosphopantothenoyl-L-cysteine in the cytosol. (R)-4'-Phosphopantothenate:L-cysteine ligase (EC 6.3.2.5), no gene assigned.
- H+ + (R)-4'-Phosphopantothenoyl-L-cysteine → CO2 + Phosphopantetheine in the cytosol. N-[(R)-4'-Phosphopantothenoyl]-L-cysteine carboxy-lyase (EC 4.1.1.36), encoded by KDHFCO_02895.
- ATP + Phosphopantetheine ⇌ PPi + Dephospho-CoA in the cytosol. ATP:pantetheine-4'-phosphate adenylyltransferase (EC 2.7.7.3), encoded by KDHFCO_12700.
- ATP + Dephospho-CoA → H+ + ADP + CoA in the cytosol. ATP:dephospho-CoA 3'-phosphotransferase (EC 2.7.1.24), encoded by KDHFCO_03350.
- ATP + L-Cysteine + 4-phosphopantothenate → PPi + 2 H+ + AMP + (R)-4'-Phosphopantothenoyl-L-cysteine in the cytosol. (R)-4'-Phosphopantothenate:L-cysteine ligase (EC 6.3.2.5), no gene assigned.